Pyrimidine metabolism in Mycobacterium smegmatis str MC2 155
Subsystem of EMBL GEMs Mycobacterium smegmatis str MC2 155, a genome-scale metabolic model of Mycobacterium smegmatis str MC2 155. It holds 3 reactions and 2 genes.
The model file names no subsystems; reactions are grouped by the subsystem or pathway that their identifiers have in BiGG, VMH, KEGG or MetaCyc, so a group may be only a fragment of its pathway.

1. DCTP deaminase (DCTPD2), EC 3.5.4.13
   CTP + H+ + H2O => Ammonium + UTP  (cytosol)
   Genes: YP_885086.1

2. ITP:cytidine 5'-phosphotransferase (ITCY), EC 2.7.1.48
   Cytidine + ITP => CMP + H+ + IDP  (cytosol)
   Genes: YP_891007.1

3. Uridine kinase (ITP:Uridine) (URIK3), EC 2.7.1.48
   ITP + Uridine => H+ + IDP + UMP  (cytosol)
   Genes: YP_891007.1